One subsystem of 1618916.0 (lanl/friendlyNets), a genome-scale metabolic model of Parcubacteria group bacterium GW2011_GWC1_45_9: 3 reactions and 1 gene.
The model file names no subsystems; reactions are grouped by the subsystem or pathway that their identifiers have in BiGG, VMH, KEGG or MetaCyc, so a group may be only a fragment of its pathway.

- 2-Oxoglutarate + L-Isoleucine <-> 3MOP + L-Glutamate in the cytosol. L-Isoleucine:2-oxoglutarate aminotransferase (EC 2.6.1.42), encoded by MBI4127598.1.
- L-Valine + 2-Oxoglutarate <-> 3-Methyl-2-oxobutanoate + L-Glutamate in the cytosol. L-Valine:2-oxoglutarate aminotransferase (EC 2.6.1.42, 2.6.1.6), encoded by MBI4127598.1.
- 2-Oxoglutarate + L-Leucine <-> 4MOP + L-Glutamate in the cytosol. L-Leucine:2-oxoglutarate aminotransferase (EC 2.6.1.42, 2.6.1.6, 2.6.1.67), encoded by MBI4127598.1.

Subsystem: Valine, leucine and isoleucine degradation